One subsystem of filtered-Reactions.tbl (DriesClose/Validation-PaRMMoSaHN), a genome-scale metabolic model of an organism or community that the file does not name: 5 reactions and 1 gene.

- S-Adenosyl-L-methionine + Phospholipid olefinic fatty acid => H+ + S-Adenosyl-homocysteine + Phospholipid cyclopropane fatty acid in the cytosol. S-Adenosyl-L-methionine:unsaturated-phospholipid methyltransferase (cyclizing) (EC 2.1.1.79), encoded by KDHFCO_11185. KEGG R03411; MetaNetX MNXR108154.
- 2 S-Adenosyl-L-methionine + phosphatidylethanolamine dihexadec-9enoyl => 3 H+ + 2 S-Adenosyl-homocysteine + cyclopropane phosphatidylethanolamine dihexadec-9,10-cyclo-anoyl in the cytosol. cyclopropane fatty acid synthase (Phosphatidylethanolamine, n-C16:0) (EC 2.1.1.79), encoded by KDHFCO_11185.
- 2 S-Adenosyl-L-methionine + Phosphatidylglycerol dihexadec-9-enoyl => 2 H+ + 2 S-Adenosyl-homocysteine + cyclopropane phosphatidylglycerol dihexadec-9,10-cyclo-anoyl in the cytosol. cyclopropane fatty acid synthase (Phosphatidylglycerol, n-C16:0) (EC 2.1.1.79), encoded by KDHFCO_11185.
- 2 S-Adenosyl-L-methionine + phosphatidylethanolamine dioctadec-11-enoyl => 3 H+ + 2 S-Adenosyl-homocysteine + cyclopropane phosphatidylethanolamine dioctadec-11,12-cyclo-anoyl in the cytosol. cyclopropane fatty acid synthase (Phosphatidylethanolamine, n-C18:0) (EC 2.1.1.79), encoded by KDHFCO_11185.
- 2 S-Adenosyl-L-methionine + Phosphatidylglycerol dioctadec-11-enoyl => 2 H+ + 2 S-Adenosyl-homocysteine + cyclopropane phosphatidylglycerol dioctadec-11,12-cyclo-anoyl in the cytosol. cyclopropane fatty acid synthase (Phosphatidylglycerol, n-C18:0) (EC 2.1.1.79), encoded by KDHFCO_11185.

Subsystem: sterculate biosynthesis